AGORA2 Desulfitobacterium hafniense Y51: Sulfur metabolism
Organism: Desulfitobacterium hafniense Y51
4 reactions and 8 genes.

1. Sulfate adenyltransferase, EC 2.7.7.4
   ATP + GTP + H2O + sulfate -> 5-adenylyl sulfate(2-) + GDP + phosphate + Diphosphate  (cytosol)
   Genes: DSY_RS15775 and DSY_RS15780

2. AMP,sulfite:(FAD) oxidoreductase, EC 1.8.99.2
   AMP + FAD + 2 H+ + Sulfite <-> 5-adenylyl sulfate(2-) + FADH2  (cytosol)
   Genes: DSY_RS05260 and DSY_RS05255

3. AMP,sulfite:thioredoxin-disulfide oxidoreductase(adenosine-5-phosphosulfate-forming), EC 1.8.4.10
   H2O + Phosphoadenosine phosphosulfate + Reduced thioredoxin -> AMP + 2 H+ + phosphate + Sulfite + Oxidized thioredoxin  (cytosol)
   Genes: DSY_RS15785 and DSY_RS15785

4. Thioredoxin reductase (EC 1.8.1.9)
   H+ + NADPH + Oxidized thioredoxin <-> NADP+ + Reduced thioredoxin  (cytosol)
   Genes: DSY_RS07225 or DSY_RS23705 or DSY_RS23750

Genes: DSY_RS05260, DSY_RS05255, DSY_RS15785, DSY_RS15775, DSY_RS15780, DSY_RS07225, DSY_RS23705, DSY_RS23750